A KEGG organism pathway
Organism: Hymenobacter sp. APR13 (Prokaryotes > Bacteria > Bacteroidota > Hymenobacter)
Derived from the reference map by orthology, which does not show that the pathway is active here.

Reaction sequence 1
(1) Acetyl-[acyl-carrier protein] + Malonyl-[acyl-carrier protein] => Acetoacetyl-[acp]. Acetyl-[acyl-carrier protein] + Malonyl-[acyl-carrier protein] <=> Acetoacetyl-[acp] + CO2 + Acyl-carrier protein (R04355, EC 2.3.1.179). Catalysed by 3-oxoacyl-[acyl-carrier-protein] synthase II: N008_04270.
(2) Acetoacetyl-[acp] => (3R)-3-Hydroxybutanoyl-[acyl-carrier protein]. (3R)-3-Hydroxybutanoyl-[acyl-carrier protein] + NADP+ <=> Acetoacetyl-[acp] + NADPH + H+ (R04533, EC 1.1.1.100). Catalysed by 3-oxoacyl-[acyl-carrier protein] reductase: N008_02900, N008_07405.
(3) (3R)-3-Hydroxybutanoyl-[acyl-carrier protein] => But-2-enoyl-[acyl-carrier protein]. (3R)-3-Hydroxybutanoyl-[acyl-carrier protein] <=> But-2-enoyl-[acyl-carrier protein] + H2O (R04428, EC 4.2.1.59). Catalysed by UDP-3-O-[3-hydroxymyristoyl] N-acetylglucosamine deacetylase / 3-hydroxyacyl-[acyl-carrier-protein] dehydratase: N008_00710.
(4) But-2-enoyl-[acyl-carrier protein] => Butyryl-[acp]. Butyryl-[acp] + NAD+ <=> But-2-enoyl-[acyl-carrier protein] + NADH + H+ (R04429, EC 1.3.1.9). Catalysed by enoyl-[acyl-carrier protein] reductase I: N008_03685. Alternatively: Butyryl-[acp] + NADP+ <=> But-2-enoyl-[acyl-carrier protein] + NADPH + H+ (R04430, EC 1.3.1.10). Catalysed by enoyl-[acyl-carrier protein] reductase I: N008_03685.
(5) Butyryl-[acp] + Malonyl-[acyl-carrier protein] => 3-Oxohexanoyl-[acp]. Butyryl-[acp] + Malonyl-[acyl-carrier protein] <=> 3-Oxohexanoyl-[acp] + CO2 + Acyl-carrier protein (R04952, EC 2.3.1.179). Catalysed by 3-oxoacyl-[acyl-carrier-protein] synthase II: N008_04270.
(6) 3-Oxohexanoyl-[acp] => (3R)-3-Hydroxyhexanoyl-[acyl-carrier protein]. (3R)-3-Hydroxyhexanoyl-[acyl-carrier protein] + NADP+ <=> 3-Oxohexanoyl-[acp] + NADPH + H+ (R04953, EC 1.1.1.100). Catalysed by 3-oxoacyl-[acyl-carrier protein] reductase: N008_02900, N008_07405.
(7) (3R)-3-Hydroxyhexanoyl-[acyl-carrier protein] => trans-Hex-2-enoyl-[acp]. (3R)-3-Hydroxyhexanoyl-[acyl-carrier protein] <=> trans-Hex-2-enoyl-[acp] + H2O (R04954, EC 4.2.1.59). Catalysed by UDP-3-O-[3-hydroxymyristoyl] N-acetylglucosamine deacetylase / 3-hydroxyacyl-[acyl-carrier-protein] dehydratase: N008_00710.
(8) trans-Hex-2-enoyl-[acp] => Hexanoyl-[acp]. Hexanoyl-[acp] + NAD+ <=> trans-Hex-2-enoyl-[acp] + NADH + H+ (R04955, EC 1.3.1.9). Catalysed by enoyl-[acyl-carrier protein] reductase I: N008_03685. Alternatively: Hexanoyl-[acp] + NADP+ <=> trans-Hex-2-enoyl-[acp] + NADPH + H+ (R04956, EC 1.3.1.10). Catalysed by enoyl-[acyl-carrier protein] reductase I: N008_03685.
(9) Hexanoyl-[acp] + Malonyl-[acyl-carrier protein] => 3-Oxooctanoyl-[acp]. Hexanoyl-[acp] + Malonyl-[acyl-carrier protein] <=> 3-Oxooctanoyl-[acp] + CO2 + Acyl-carrier protein (R04957, EC 2.3.1.179). Catalysed by 3-oxoacyl-[acyl-carrier-protein] synthase II: N008_04270.
(10) 3-Oxooctanoyl-[acp] => (3R)-3-Hydroxyoctanoyl-[acyl-carrier protein]. (3R)-3-Hydroxyoctanoyl-[acyl-carrier protein] + NADP+ <=> 3-Oxooctanoyl-[acp] + NADPH + H+ (R04536, EC 1.1.1.100). Catalysed by 3-oxoacyl-[acyl-carrier protein] reductase: N008_02900, N008_07405.
(11) (3R)-3-Hydroxyoctanoyl-[acyl-carrier protein] => trans-Oct-2-enoyl-[acp]. (3R)-3-Hydroxyoctanoyl-[acyl-carrier protein] <=> trans-Oct-2-enoyl-[acp] + H2O (R04537, EC 4.2.1.59). Catalysed by UDP-3-O-[3-hydroxymyristoyl] N-acetylglucosamine deacetylase / 3-hydroxyacyl-[acyl-carrier-protein] dehydratase: N008_00710.
(12) trans-Oct-2-enoyl-[acp] => Octanoyl-[acp]. Octanoyl-[acp] + NAD+ <=> trans-Oct-2-enoyl-[acp] + NADH + H+ (R04958, EC 1.3.1.9). Catalysed by enoyl-[acyl-carrier protein] reductase I: N008_03685. Alternatively: Octanoyl-[acp] + NADP+ <=> trans-Oct-2-enoyl-[acp] + NADPH + H+ (R04959, EC 1.3.1.10). Catalysed by enoyl-[acyl-carrier protein] reductase I: N008_03685.
(13) Octanoyl-[acp] + Malonyl-[acyl-carrier protein] => 3-Oxodecanoyl-[acp]. Octanoyl-[acp] + Malonyl-[acyl-carrier protein] <=> 3-Oxodecanoyl-[acp] + CO2 + Acyl-carrier protein (R04960, EC 2.3.1.179). Catalysed by 3-oxoacyl-[acyl-carrier-protein] synthase II: N008_04270.
(14) 3-Oxodecanoyl-[acp] => (3R)-3-Hydroxydecanoyl-[acyl-carrier protein]. (3R)-3-Hydroxydecanoyl-[acyl-carrier protein] + NADP+ <=> 3-Oxodecanoyl-[acp] + NADPH (R04534, EC 1.1.1.100). Catalysed by 3-oxoacyl-[acyl-carrier protein] reductase: N008_02900, N008_07405.
(15) (3R)-3-Hydroxydecanoyl-[acyl-carrier protein] => trans-Dec-2-enoyl-[acp]. (3R)-3-Hydroxydecanoyl-[acyl-carrier protein] <=> trans-Dec-2-enoyl-[acp] + H2O (R04535, EC 4.2.1.59). Catalysed by UDP-3-O-[3-hydroxymyristoyl] N-acetylglucosamine deacetylase / 3-hydroxyacyl-[acyl-carrier-protein] dehydratase: N008_00710.
(16) trans-Dec-2-enoyl-[acp] => Decanoyl-[acp]. Decanoyl-[acp] + NAD+ <=> trans-Dec-2-enoyl-[acp] + NADH + H+ (R04961, EC 1.3.1.9). Catalysed by enoyl-[acyl-carrier protein] reductase I: N008_03685. Alternatively: Decanoyl-[acp] + NADP+ <=> trans-Dec-2-enoyl-[acp] + NADPH + H+ (R04962, EC 1.3.1.10). Catalysed by enoyl-[acyl-carrier protein] reductase I: N008_03685.
(17) Decanoyl-[acp] + Malonyl-[acyl-carrier protein] => 3-Oxododecanoyl-[acp]. Decanoyl-[acp] + Malonyl-[acyl-carrier protein] <=> 3-Oxododecanoyl-[acp] + CO2 + Acyl-carrier protein (R04963, EC 2.3.1.179). Catalysed by 3-oxoacyl-[acyl-carrier-protein] synthase II: N008_04270.
(18) 3-Oxododecanoyl-[acp] => (3R)-3-Hydroxydodecanoyl-[acyl-carrier protein]. (3R)-3-Hydroxydodecanoyl-[acyl-carrier protein] + NADP+ <=> 3-Oxododecanoyl-[acp] + NADPH + H+ (R04964, EC 1.1.1.100). Catalysed by 3-oxoacyl-[acyl-carrier protein] reductase: N008_02900, N008_07405.
(19) (3R)-3-Hydroxydodecanoyl-[acyl-carrier protein] => trans-Dodec-2-enoyl-[acp]. (3R)-3-Hydroxydodecanoyl-[acyl-carrier protein] <=> trans-Dodec-2-enoyl-[acp] + H2O (R04965, EC 4.2.1.59). Catalysed by UDP-3-O-[3-hydroxymyristoyl] N-acetylglucosamine deacetylase / 3-hydroxyacyl-[acyl-carrier-protein] dehydratase: N008_00710.
(20) trans-Dodec-2-enoyl-[acp] => Dodecanoyl-[acyl-carrier protein]. Dodecanoyl-[acyl-carrier protein] + NAD+ <=> trans-Dodec-2-enoyl-[acp] + NADH + H+ (R04724, EC 1.3.1.9). Catalysed by enoyl-[acyl-carrier protein] reductase I: N008_03685. Alternatively: Dodecanoyl-[acyl-carrier protein] + NADP+ <=> trans-Dodec-2-enoyl-[acp] + NADPH + H+ (R04725, EC 1.3.1.10). Catalysed by enoyl-[acyl-carrier protein] reductase I: N008_03685.
(21) Dodecanoyl-[acyl-carrier protein] + Malonyl-[acyl-carrier protein] => 3-Oxotetradecanoyl-[acp]. Dodecanoyl-[acyl-carrier protein] + Malonyl-[acyl-carrier protein] <=> 3-Oxotetradecanoyl-[acp] + CO2 + Acyl-carrier protein (R04726, EC 2.3.1.179). Catalysed by 3-oxoacyl-[acyl-carrier-protein] synthase II: N008_04270.
(22) 3-Oxotetradecanoyl-[acp] => (3R)-3-Hydroxytetradecanoyl-[acyl-carrier protein]. (3R)-3-Hydroxytetradecanoyl-[acyl-carrier protein] + NADP+ <=> 3-Oxotetradecanoyl-[acp] + NADPH + H+ (R04566, EC 1.1.1.100). Catalysed by 3-oxoacyl-[acyl-carrier protein] reductase: N008_02900, N008_07405.
(23) (3R)-3-Hydroxytetradecanoyl-[acyl-carrier protein] => trans-Tetradec-2-enoyl-[acp]. (3R)-3-Hydroxytetradecanoyl-[acyl-carrier protein] <=> trans-Tetradec-2-enoyl-[acp] + H2O (R04568, EC 4.2.1.59). Catalysed by UDP-3-O-[3-hydroxymyristoyl] N-acetylglucosamine deacetylase / 3-hydroxyacyl-[acyl-carrier-protein] dehydratase: N008_00710.
(24) trans-Tetradec-2-enoyl-[acp] => Tetradecanoyl-[acp]. Tetradecanoyl-[acp] + NAD+ <=> trans-Tetradec-2-enoyl-[acp] + NADH + H+ (R04966, EC 1.3.1.9). Catalysed by enoyl-[acyl-carrier protein] reductase I: N008_03685. Alternatively: Tetradecanoyl-[acp] + NADP+ <=> trans-Tetradec-2-enoyl-[acp] + NADPH + H+ (R04967, EC 1.3.1.10). Catalysed by enoyl-[acyl-carrier protein] reductase I: N008_03685.
(25) Tetradecanoyl-[acp] + Malonyl-[acyl-carrier protein] => 3-Oxohexadecanoyl-[acp]. Tetradecanoyl-[acp] + Malonyl-[acyl-carrier protein] <=> 3-Oxohexadecanoyl-[acp] + CO2 + Acyl-carrier protein (R04968, EC 2.3.1.179). Catalysed by 3-oxoacyl-[acyl-carrier-protein] synthase II: N008_04270.
(26) 3-Oxohexadecanoyl-[acp] => (3R)-3-Hydroxypalmitoyl-[acyl-carrier protein]. (3R)-3-Hydroxypalmitoyl-[acyl-carrier protein] + NADP+ <=> 3-Oxohexadecanoyl-[acp] + NADPH + H+ (R04543, EC 1.1.1.100). Catalysed by 3-oxoacyl-[acyl-carrier protein] reductase: N008_02900, N008_07405.
(27) (3R)-3-Hydroxypalmitoyl-[acyl-carrier protein] => trans-Hexadec-2-enoyl-[acp]. (3R)-3-Hydroxypalmitoyl-[acyl-carrier protein] <=> trans-Hexadec-2-enoyl-[acp] + H2O (R04544, EC 4.2.1.59). Catalysed by UDP-3-O-[3-hydroxymyristoyl] N-acetylglucosamine deacetylase / 3-hydroxyacyl-[acyl-carrier-protein] dehydratase: N008_00710.
(28) trans-Hexadec-2-enoyl-[acp] => Hexadecanoyl-[acp]. Hexadecanoyl-[acp] + NAD+ <=> trans-Hexadec-2-enoyl-[acp] + NADH + H+ (R04969, EC 1.3.1.9). Catalysed by enoyl-[acyl-carrier protein] reductase I: N008_03685. Alternatively: Hexadecanoyl-[acp] + NADP+ <=> trans-Hexadec-2-enoyl-[acp] + NADPH + H+ (R04970, EC 1.3.1.10). Catalysed by enoyl-[acyl-carrier protein] reductase I: N008_03685.

Reaction sequence 2 (genes listed for only part of it)
(1) Acetyl-CoA => Malonyl-CoA. ATP + Acetyl-CoA + HCO3- <=> ADP + Orthophosphate + Malonyl-CoA (R00742, EC 6.4.1.2). Catalysed by acetyl-CoA carboxylase, biotin carboxylase subunit: N008_18265, N008_19655; acetyl-CoA carboxylase carboxyl transferase subunit alpha: N008_16665; acetyl-CoA carboxylase carboxyl transferase subunit beta: N008_12500; acetyl-CoA carboxylase biotin carboxyl carrier protein: N008_19650.
(2) Malonyl-CoA => Malonyl-[acyl-carrier protein]. Malonyl-CoA + Acyl-carrier protein <=> CoA + Malonyl-[acyl-carrier protein] (R01626, EC 2.3.1.39). Catalysed by [acyl-carrier-protein] S-malonyltransferase: N008_02030.
(3) From the substrate of step 1: Acetyl-CoA => Acetyl-[acyl-carrier protein]. Reaction R01624. No gene is listed for this step.
(4) Acetyl-[acyl-carrier protein] + Malonyl-[acyl-carrier protein] => Acetoacetyl-[acp]. Reaction R04355 (N008_04270), as in step 1 of reaction sequence 1.
  Alternative to steps 3-4: Acetyl-CoA + Malonyl-[acyl-carrier protein] => Acetoacetyl-[acp]. Acetyl-CoA + Malonyl-[acyl-carrier protein] <=> Acetoacetyl-[acp] + CoA + CO2 (R10707, EC 2.3.1.180). Catalysed by 3-oxoacyl-[acyl-carrier-protein] synthase III: N008_06960, N008_14280, N008_18595, N008_19640.

Further reactions
  (S)-3-Hydroxyhexadecanoyl-CoA <=> 3-Oxopalmitoyl-CoA. (S)-3-Hydroxyhexadecanoyl-CoA + NAD+ <=> 3-Oxopalmitoyl-CoA + NADH + H+ (R04737, EC 1.1.1.35). Catalysed by 3-hydroxyacyl-CoA dehydrogenase: N008_06015.
  3-Oxopalmitoyl-CoA <=> Tetradecanoyl-CoA + Acetyl-CoA. Tetradecanoyl-CoA + Acetyl-CoA <=> CoA + 3-Oxopalmitoyl-CoA (R03991, EC 2.3.1.16). Catalysed by acetyl-CoA acyltransferase: N008_06010.
  (S)-3-Hydroxytetradecanoyl-CoA <=> 3-Oxotetradecanoyl-CoA. (S)-3-Hydroxytetradecanoyl-CoA + NAD+ <=> 3-Oxotetradecanoyl-CoA + NADH (R04739, EC 1.1.1.35). Catalysed by 3-hydroxyacyl-CoA dehydrogenase: N008_06015.
  3-Oxotetradecanoyl-CoA <=> Lauroyl-CoA + Acetyl-CoA. Lauroyl-CoA + Acetyl-CoA <=> CoA + 3-Oxotetradecanoyl-CoA (R03858, EC 2.3.1.16). Catalysed by acetyl-CoA acyltransferase: N008_06010.
  (S)-3-Hydroxydodecanoyl-CoA <=> 3-Oxododecanoyl-CoA. (S)-3-Hydroxydodecanoyl-CoA + NAD+ <=> 3-Oxododecanoyl-CoA + NADH + H+ (R04741, EC 1.1.1.35). Catalysed by 3-hydroxyacyl-CoA dehydrogenase: N008_06015.
  3-Oxododecanoyl-CoA <=> Decanoyl-CoA + Acetyl-CoA. Decanoyl-CoA + Acetyl-CoA <=> CoA + 3-Oxododecanoyl-CoA (R04742, EC 2.3.1.16). Catalysed by acetyl-CoA acyltransferase: N008_06010.
  (S)-Hydroxydecanoyl-CoA <=> 3-Oxodecanoyl-CoA. (S)-Hydroxydecanoyl-CoA + NAD+ <=> 3-Oxodecanoyl-CoA + NADH + H+ (R04743, EC 1.1.1.35). Catalysed by 3-hydroxyacyl-CoA dehydrogenase: N008_06015.
  3-Oxodecanoyl-CoA <=> Octanoyl-CoA + Acetyl-CoA. Octanoyl-CoA + Acetyl-CoA <=> CoA + 3-Oxodecanoyl-CoA (R03778, EC 2.3.1.16). Catalysed by acetyl-CoA acyltransferase: N008_06010.
  (S)-3-Hydroxyoctanoyl-CoA <=> 3-Oxooctanoyl-CoA. (S)-3-Hydroxyoctanoyl-CoA + NAD+ <=> 3-Oxooctanoyl-CoA + NADH + H+ (R04745, EC 1.1.1.35). Catalysed by 3-hydroxyacyl-CoA dehydrogenase: N008_06015.
  3-Oxooctanoyl-CoA <=> Hexanoyl-CoA + Acetyl-CoA. Hexanoyl-CoA + Acetyl-CoA <=> CoA + 3-Oxooctanoyl-CoA (R04747, EC 2.3.1.16). Catalysed by acetyl-CoA acyltransferase: N008_06010.
  (S)-Hydroxyhexanoyl-CoA <=> 3-Oxohexanoyl-CoA. (S)-Hydroxyhexanoyl-CoA + NAD+ <=> 3-Oxohexanoyl-CoA + NADH + H+ (R04748, EC 1.1.1.35). Catalysed by 3-hydroxyacyl-CoA dehydrogenase: N008_06015.
  3-Oxohexanoyl-CoA <=> Butanoyl-CoA + Acetyl-CoA. Acetyl-CoA + Butanoyl-CoA <=> CoA + 3-Oxohexanoyl-CoA (R01177, EC 2.3.1.16, 2.3.1.9). Catalysed by acetyl-CoA C-acetyltransferase: N008_19820; acetyl-CoA acyltransferase: N008_06010.
  (S)-3-Hydroxybutanoyl-CoA <=> Acetoacetyl-CoA. (S)-3-Hydroxybutanoyl-CoA + NAD+ <=> Acetoacetyl-CoA + NADH + H+ (R01975, EC 1.1.1.35). Catalysed by 3-hydroxyacyl-CoA dehydrogenase: N008_06015.
  Acetoacetyl-CoA <=> Acetyl-CoA. 2 Acetyl-CoA <=> CoA + Acetoacetyl-CoA (R00238, EC 2.3.1.16, 2.3.1.9). Catalysed by acetyl-CoA C-acetyltransferase: N008_19820; acetyl-CoA acyltransferase: N008_06010.
  Hexadecanoic acid => Palmitoyl-CoA. ATP + Hexadecanoic acid + CoA <=> AMP + Palmitoyl-CoA + Diphosphate (R01280, EC 6.2.1.3). Catalysed by long-chain-fatty-acid---CoA ligase: N008_06030, N008_17030.
  Hexadecanoyl-[acp] => 3-Oxostearoyl-[acp]. Hexadecanoyl-[acp] + Malonyl-[acyl-carrier protein] <=> 3-Oxostearoyl-[acp] + Acyl-carrier protein + CO2 (R07762, EC 2.3.1.179). Catalysed by 3-oxoacyl-[acyl-carrier-protein] synthase II: N008_04270.
  3-Oxostearoyl-[acp] => (3R)-3-Hydroxyoctadecanoyl-[acyl-carrier protein]. 3-Oxostearoyl-[acp] + NADPH + H+ <=> (3R)-3-Hydroxyoctadecanoyl-[acyl-carrier protein] + NADP+ (R07763, EC 1.1.1.100). Catalysed by 3-oxoacyl-[acyl-carrier protein] reductase: N008_02900, N008_07405.
  (2E)-Octadecenoyl-[acp] => Octadecanoyl-[acyl-carrier protein]. (2E)-Octadecenoyl-[acp] + NADH + H+ <=> Octadecanoyl-[acyl-carrier protein] + NAD+ (R07765, EC 1.3.1.9). Catalysed by enoyl-[acyl-carrier protein] reductase I: N008_03685.
  Links Octadecanoyl-[acyl-carrier protein] and Oleoyl-[acyl-carrier protein]. Octadecanoyl-[acyl-carrier protein] + 2 Reduced ferredoxin + Oxygen + 2 H+ <=> Oleoyl-[acyl-carrier protein] + 2 Oxidized ferredoxin + 2 H2O (R03370, EC 1.14.19.2). Catalysed by acyl-[acyl-carrier protein] desaturase: N008_19345.
  Links Stearoyl-CoA and Oleoyl-CoA. Stearoyl-CoA + 2 Ferrocytochrome b5 + Oxygen + 2 H+ <=> Oleoyl-CoA + 2 Ferricytochrome b5 + 2 H2O (R02222, EC 1.14.19.1). Catalysed by stearoyl-CoA desaturase (Delta-9 desaturase): N008_12825.

Name of this pathway: Fatty acid metabolism - Hymenobacter sp. APR13
KEGG pathway hym01212
Class: Pathway map

Modules complete in this genome
  beta-Oxidation, acyl-CoA synthesis (M00086)
  Fatty acid biosynthesis, initiation (M00082)
  Fatty acid biosynthesis, elongation (M00083)
